# Exopolysaccharide biosynthesis - Synechocystis sp. PCC 6803 PCC-N
KEGG pathway sys00543
Organism: Synechocystis sp. PCC 6803 PCC-N (Prokaryotes > Bacteria > Cyanobacteriota > Synechocystis)
The steps and any description are KEGG's general ones. This genome's genes are matched to them by orthology.
Class: Metabolism > Glycan biosynthesis and metabolism

## Genes
slr1084 (SYNPCCN_0362): hypothetical protein [K03818; EC 2.3.1.-]
sll1723 (SYNPCCN_0867): hypothetical protein [K16703; EC 2.4.-.-]
lim (SYNPCCN_0391): lipophilic protein [K02851; EC 2.7.8.33, 2.7.8.35]
cysE (SYNPCCN_1591): serine acetyltransferase [K00640; EC 2.3.1.30]
